A KEGG organism pathway
Organism: Vibrio sp. sp1 (Prokaryotes > Bacteria > other Gammaproteobacteria > Vibrio)
The steps and any description are KEGG's general ones. This genome's genes are matched to them by orthology.

Reaction sequence 1 (genes listed for only part of it):
1. L-Aspartate => 4-Phospho-L-aspartate. ATP + L-Aspartate <=> ADP + 4-Phospho-L-aspartate (R00480, EC 2.7.2.4). Catalysed by aspartate kinase: H9L11_03840, lysC (H9L11_04770), H9L11_14000; bifunctional aspartokinase / homoserine dehydrogenase 1: thrA (H9L11_09285); bifunctional aspartokinase / homoserine dehydrogenase 2: H9L11_05040.
2. 4-Phospho-L-aspartate => L-Aspartate 4-semialdehyde. L-Aspartate 4-semialdehyde + Orthophosphate + NADP+ <=> 4-Phospho-L-aspartate + NADPH + H+ (R02291, EC 1.2.1.11). Catalysed by aspartate-semialdehyde dehydrogenase: asd (H9L11_01840), H9L11_02085.
3. L-Aspartate 4-semialdehyde <=> L-Homoserine. L-Homoserine + NAD+ <=> L-Aspartate 4-semialdehyde + NADH + H+ (R01773, EC 1.1.1.3). Catalysed by bifunctional aspartokinase / homoserine dehydrogenase 1: thrA; bifunctional aspartokinase / homoserine dehydrogenase 2: H9L11_05040. Alternatively: L-Homoserine + NADP+ <=> L-Aspartate 4-semialdehyde + NADPH + H+ (R01775, EC 1.1.1.3). Catalysed by bifunctional aspartokinase / homoserine dehydrogenase 1: thrA; bifunctional aspartokinase / homoserine dehydrogenase 2: H9L11_05040.
4. L-Homoserine <=> O-Succinyl-L-homoserine. Succinyl-CoA + L-Homoserine <=> CoA + O-Succinyl-L-homoserine (R01777, EC 2.3.1.46). Catalysed by homoserine O-succinyltransferase/O-acetyltransferase: metA (H9L11_13770).
5. O-Succinyl-L-homoserine => L-Cystathionine. O-Succinyl-L-homoserine + L-Cysteine <=> L-Cystathionine + Succinate (R03260, EC 2.5.1.48). Catalysed by cystathionine gamma-synthase: H9L11_05045.
6. From the product of step 3: L-Homoserine => O-Phospho-L-homoserine. ATP + L-Homoserine <=> ADP + O-Phospho-L-homoserine (R01771, EC 2.7.1.39). Catalysed by homoserine kinase: thrB (H9L11_09290).
7. O-Phospho-L-homoserine => L-Cystathionine. Reaction R13363. No gene is listed for this step.
8. L-Cystathionine => L-Homocysteine. L-Cystathionine + H2O <=> L-Homocysteine + Ammonia + Pyruvate (R01286, EC 4.4.1.13). Catalysed by cysteine-S-conjugate beta-lyase: H9L11_12840.
9. L-Homocysteine => L-Methionine. 5-Methyltetrahydrofolate + L-Homocysteine <=> Tetrahydrofolate + L-Methionine (R00946, EC 2.1.1.13). Catalysed by 5-methyltetrahydrofolate--homocysteine methyltransferase: metH (H9L11_04775). Alternatively: 5-Methyltetrahydropteroyltri-L-glutamate + L-Homocysteine <=> Tetrahydropteroyltri-L-glutamate + L-Methionine (R04405, EC 2.1.1.14). Catalysed by 5-methyltetrahydropteroyltriglutamate--homocysteine methyltransferase: metE (H9L11_01085), H9L11_01190.

Reaction sequence 2:
1. L-Serine <=> O-Acetyl-L-serine. L-Serine + Acetyl-CoA <=> O-Acetyl-L-serine + CoA (R00586, EC 2.3.1.30). Catalysed by serine O-acetyltransferase: cysE (H9L11_05440).
2. O-Acetyl-L-serine + Hydrogen sulfide => L-Cysteine. O-Acetyl-L-serine + Hydrogen sulfide <=> L-Cysteine + Acetate (R00897, EC 2.5.1.47). Catalysed by cysteine synthase: H9L11_11755.

Reaction sequence 3 (genes listed for only part of it):
1. L-Methionine => S-Adenosyl-L-methionine. Orthophosphate + Diphosphate + S-Adenosyl-L-methionine <=> ATP + L-Methionine + H2O (R00177, EC 2.5.1.6). Catalysed by S-adenosylmethionine synthetase: metK (H9L11_04165).
2. S-Adenosyl-L-methionine => S-Adenosyl-L-homocysteine. Reaction R10404. No gene is listed for this step.
3. S-Adenosyl-L-homocysteine => S-Ribosyl-L-homocysteine. S-Adenosyl-L-homocysteine + H2O <=> S-Ribosyl-L-homocysteine + Adenine (R00194, EC 3.2.2.9). Catalysed by adenosylhomocysteine nucleosidase: mtnN (H9L11_09210).
4. S-Ribosyl-L-homocysteine => L-Homocysteine. S-Ribosyl-L-homocysteine <=> (S)-4,5-Dihydroxypentane-2,3-dione + L-Homocysteine (R01291, EC 4.4.1.21). Catalysed by S-ribosylhomocysteine lyase: luxS (H9L11_03740).
5. L-Homocysteine => L-Cystathionine. Reaction R10305. No gene is listed for this step.
6. L-Cystathionine <=> L-Cysteine. Reaction R01001. No gene is listed for this step.

Further reactions:
- 5'-Methylthioadenosine => 5-Methylthio-D-ribose. 5'-Methylthioadenosine + H2O <=> Adenine + 5-Methylthio-D-ribose (R01401, EC 3.2.2.9). Catalysed by adenosylhomocysteine nucleosidase: mtnN.
- 5'-Methylthioadenosine => S-Methyl-5-thio-D-ribose 1-phosphate. 5'-Methylthioadenosine + Orthophosphate <=> Adenine + S-Methyl-5-thio-D-ribose 1-phosphate (R01402, EC 2.4.2.28). Catalysed by purine-nucleoside/S-methyl-5'-thioadenosine phosphorylase / adenosine deaminase: pgeF (H9L11_09600).
- 4-Methylthio-2-oxobutanoic acid => L-Methionine. 4-Methylthio-2-oxobutanoic acid + L-Glutamate <=> L-Methionine + 2-Oxoglutarate (R07396, EC 2.6.1.57). Catalysed by aromatic-amino-acid transaminase: H9L11_00710.
- Methanethiol => L-Methionine. O-Acetyl-L-homoserine + Methanethiol <=> L-Methionine + Acetate (R00651, EC 2.5.1.49). Catalysed by O-acetylhomoserine (thiol)-lyase: H9L11_10105.
- S-Adenosyl-L-methionine => N-Acyl-L-homoserine lactone + 5'-Methylthioadenosine. Acyl-[acyl-carrier protein] + S-Adenosyl-L-methionine <=> Acyl-carrier protein + 5'-Methylthioadenosine + N-Acyl-L-homoserine lactone (R08940, EC 2.3.1.184). Catalysed by acyl homoserine lactone synthase: H9L11_01050.
- L-Homoserine => O-Acetyl-L-homoserine. Acetyl-CoA + L-Homoserine <=> CoA + O-Acetyl-L-homoserine (R01776, EC 2.3.1.31). Catalysed by homoserine O-succinyltransferase/O-acetyltransferase: metA.
- O-Acetyl-L-homoserine => L-Homocysteine. O-Acetyl-L-homoserine + Hydrogen sulfide <=> L-Homocysteine + Acetate (R01287, EC 2.5.1.49). Catalysed by O-acetylhomoserine (thiol)-lyase: H9L11_10105.
- O-Acetyl-L-homoserine => L-Homocysteine. O-Acetyl-L-homoserine + Thiosulfate + Thioredoxin + H+ <=> L-Homocysteine + Sulfite + Thioredoxin disulfide + Acetate (R02026). Catalysed by cystathionine gamma-synthase: H9L11_05045; O-acetylhomoserine (thiol)-lyase: H9L11_10105.
- O-Acetyl-L-homoserine => L-Cystathionine. O-Acetyl-L-homoserine + L-Cysteine <=> L-Cystathionine + Acetate (R03217, EC 2.5.1.48). Catalysed by cystathionine gamma-synthase: H9L11_05045.
- O-Succinyl-L-homoserine => 2-Oxobutanoate. O-Succinyl-L-homoserine + H2O <=> 2-Oxobutanoate + Succinate + Ammonia (R00999, EC 2.5.1.48). Catalysed by cystathionine gamma-synthase: H9L11_05045.
- 2-Oxobutanoate <=> (S)-2-Aminobutanoate. (S)-2-Aminobutanoate + 2-Oxoglutarate <=> 2-Oxobutanoate + L-Glutamate (R10991, EC 2.6.1.42). Catalysed by branched-chain amino acid aminotransferase: ilvE (H9L11_06740).
- (S)-2-Aminobutanoate => gamma-L-Glutamyl-L-2-aminobutyrate. ATP + L-Glutamate + (S)-2-Aminobutanoate <=> ADP + Orthophosphate + gamma-L-Glutamyl-L-2-aminobutyrate (R10993, EC 6.3.2.2). Catalysed by glutamate---cysteine ligase: H9L11_03750.
- gamma-L-Glutamyl-L-2-aminobutyrate => Ophthalmate. ATP + gamma-L-Glutamyl-L-2-aminobutyrate + Glycine <=> ADP + Orthophosphate + Ophthalmate (R10994, EC 6.3.2.3). Catalysed by glutathione synthase: gshB (H9L11_04190).
- O-Succinyl-L-homoserine => L-Homocysteine. O-Succinyl-L-homoserine + Hydrogen sulfide <=> L-Homocysteine + Succinate (R01288, EC 2.5.1.48). Catalysed by cystathionine gamma-synthase: H9L11_05045.
- L-Cysteine <=> Pyruvate. L-Cysteine + H2O <=> Hydrogen sulfide + Pyruvate + Ammonia (R00782, EC 4.4.1.13). Catalysed by cysteine-S-conjugate beta-lyase: H9L11_12840.
- 3-Sulfino-L-alanine => 3-Sulfinylpyruvate. 3-Sulfino-L-alanine + 2-Oxoglutarate <=> 3-Sulfinylpyruvate + L-Glutamate (R02619, EC 2.6.1.1). Catalysed by aspartate aminotransferase: H9L11_20975.
- Mercaptopyruvate => Pyruvate. Mercaptopyruvate + Thioredoxin <=> Hydrogen sulfide + Pyruvate + Thioredoxin disulfide (R03105, EC 2.8.1.2). Catalysed by thiosulfate/3-mercaptopyruvate sulfurtransferase: H9L11_22800.
- L-Cysteine <=> Mercaptopyruvate. L-Cysteine + 2-Oxoglutarate <=> Mercaptopyruvate + Glutamate (R00896, EC 2.6.1.1). Catalysed by aspartate aminotransferase: H9L11_20975.
- L-Cysteate <=> 3-Sulfopyruvate. L-Cysteate + 2-Oxoglutarate <=> 3-Sulfopyruvate + L-Glutamate (R02433, EC 2.6.1.1). Catalysed by aspartate aminotransferase: H9L11_20975.
- L-Cysteine <=> D-Cysteine (R00903, EC 5.1.1.10). Catalysed by amino-acid racemase: H9L11_20925.
- L-Cystine => Thiocysteine. L-Cystine + H2O <=> Pyruvate + Ammonia + Thiocysteine (R02408, EC 4.4.1.13). Catalysed by cysteine-S-conjugate beta-lyase: H9L11_12840.
- L-Serine => Dehydroalanine. L-Serine <=> Dehydroalanine + H2O (R00590, EC 4.3.1.17). Catalysed by L-serine dehydratase: H9L11_00660, H9L11_15990, H9L11_17715.
- O-Phospho-L-serine <=> 3-Phosphonooxypyruvate. O-Phospho-L-serine + 2-Oxoglutarate <=> 3-Phosphonooxypyruvate + L-Glutamate (R04173, EC 2.6.1.52). Catalysed by phosphoserine aminotransferase: serC (H9L11_13080).
- 3-Phosphonooxypyruvate <=> 3-Phospho-D-glycerate. 3-Phospho-D-glycerate + NAD+ <=> 3-Phosphonooxypyruvate + NADH + H+ (R01513, EC 1.1.1.95). Catalysed by D-3-phosphoglycerate dehydrogenase / 2-oxoglutarate reductase: serA (H9L11_04105).
- O-Phospho-L-serine => L-Cysteine. O-Phospho-L-serine + Hydrogen sulfide <=> L-Cysteine + Orthophosphate (R07274, EC 2.5.1.47). Catalysed by cysteine synthase: H9L11_11755.
- L-Methionine S-oxide => L-Methionine. L-Methionine + Thioredoxin disulfide + H2O <=> L-Methionine S-oxide + Thioredoxin (R02025, EC 1.8.4.14). Catalysed by L-methionine (R)-S-oxide reductase: H9L11_15090.
- (2R)-3-Sulfolactate <=> 3-Sulfopyruvate. (2R)-3-Sulfolactate + NAD+ <=> 3-Sulfopyruvate + NADH + H+ (R07136, EC 1.1.1.37). Catalysed by malate dehydrogenase: mdh (H9L11_08590).

Other genes on the map:
- cysK (H9L11_11035): (GenBank) cysteine synthase

This pathway is Cysteine and methionine metabolism - Vibrio sp. sp1.
KEGG pathway vip00270
Class: Metabolism > Amino acid metabolism

Cysteine and methionine are sulfur-containing amino acids. Cysteine is synthesized from serine through different pathways in different organism groups. In bacteria and plants, cysteine is converted from serine (via acetylserine) by transfer of hydrogen sulfide. In animals, methionine-derived homocysteine is used as sulfur source and its condensation product with serine (cystathionine) is converted to cysteine. Cysteine is metabolized to pyruvate in multiple routes. Methionine is an essential amino acid, which animals cannot synthesize. In bacteria and plants, methionine is synthesized from aspartate. S-Adenosylmethionine (SAM), synthesized from methionine and ATP, is a methyl group donor in many important transfer reactions including DNA methylation for regulation of gene expression. SAM may also be used to regenerate methionine in the methionine salvage pathway.

Modules complete in this genome:
- Cysteine biosynthesis, serine => cysteine (M00021)
- Methionine biosynthesis, aspartate => homoserine => methionine (M00017)
